Pathway: Nitrogen cycle - Lycium barbarum (goji berry)
KEGG pathway lbb01310
Organism: Lycium barbarum (goji berry) (Eukaryotes > Plants > Eudicots > Nightshade family)
Derived from the reference map by orthology, which does not show that the pathway is active here.
Class: Pathway map

This map is essentially the same as map00910 Nitrogen metabolism, but an emphasis here is how chemical compounds are transformed as a biogeochemical cycle and how different microorganisms are involved in specific transformation processes represented by KEGG module M numbers. They include: nitrogen fixation of converting atmospheric nitrogen to ammonia by diazotrophs, such as Rhizobium and Klebsiella, nitrification or oxidation of ammonia to nitrite and nitrate by denitrifying bacteria, such as Nitrosospira, denitrification or reduction of nitrate ultimately to molecular nitrogen by denitrifying bacteria, such as Pseudomonas, dissimilatory nitrate reduction from nitrate to ammonia by many bacteria including Enterobacteria, and annamox or anaerobic ammonium oxidation for conversion of nitrite and ammonium ion directly to molecular nitrogen by certain Planctomycetota. In the nitrogen cycle, eukaryotes are involved only in the energy-consuming assimilatory nitrate reduction. More details of organism groups responsible for each transformation step can be viewed from Taxonomy mapping.

Assimilatory nitrate reduction, nitrate => ammonia (module M00531, complete in this genome):
(1) Nitrate => Nitrite. Nitrite + NAD+ + H2O <=> Nitrate + NADH + H+ (R00794, EC 1.7.1.1, 1.7.1.2). Catalysed by nitrate reductase (NAD(P)H): 132627089, 132627095. Alternatively: Nitrite + NADP+ + H2O <=> Nitrate + NADPH + H+ (R00796, EC 1.7.1.2, 1.7.1.3). Catalysed by nitrate reductase (NAD(P)H): 132627089, 132627095.
(2) Nitrite => Ammonia. Ammonia + 2 H2O + 6 Oxidized ferredoxin <=> Nitrite + 6 Reduced ferredoxin + 6 H+ (R00790, EC 1.7.7.1). Catalysed by ferredoxin-nitrite reductase: 132599081, 132606537.

Modules complete in this genome:
- Assimilatory nitrate reduction, nitrate => ammonia (M00531)
